B_stercoris (behzadk/ParaGEM): Starch and sucrose metabolism
Organism: an organism or community that the file does not name
3 reactions and 4 genes.
The model file names no subsystems; reactions are grouped by the subsystem or pathway that their identifiers have in BiGG, VMH, KEGG or MetaCyc, so a group may be only a fragment of its pathway.

1. Beta-glucosidase (BGLA), EC 3.2.1.74
   H2O + Cellobiose → 2 D-Glucose  (cytosol)
   Genes: EPH20981_1

2. Alpha glucosidase (MALT), EC 3.2.1.20
   H2O + Maltose → 2 D-Glucose  (cytosol)
   Genes: EPH20148_1 or EPH20934_1

3. Maltose phosphorylase (MPL), EC 2.4.1.8
   Maltose + Phosphate → D-Glucose + Beta D Glucose 1 phosphate  (cytosol)
   Genes: EPH20944_1